Organism: Escherichia coli IAI1
Category: Metabolite Pathway / Metabolic

Summary:
Phospholipids are membrane components in E. coli. The major phospholipids of E. coli are phosphatidylethanolamine, phosphatidylglycerol, and cardiolipin. All phospholipids contain sn-glycerol-3-phosphate esterified with fatty acids at the sn-1 and sn-2 positions. The reaction starts from a glycerone phosphate (dihydroxyacetone phosphate) produced in glycolysis. The glycerone phosphate is transformed into an sn-glycerol 3-phosphate (glycerol 3 phosphate) by NADPH-driven glycerol-3-phosphate dehydrogenase. sn-Glycerol 3-phosphate is transformed to a 1-acyl-sn-glycerol 3-phosphate (lysophosphatidic acid). This can be achieved by an sn-glycerol-3-phosphate acyltransferase that interacts either with a long-chain acyl-CoA or with an acyl-[acp]. The 1-acyl-sn-glycerol 3-phosphate is transformed into a 1,2-diacyl-sn-glycerol 3-phosphate (phosphatidic acid) through a 1-acylglycerol-3-phosphate O-acyltransferase. This compound is then converted into a CPD-diacylglycerol through a CTP phosphatidate cytididyltransferase. CPD-diacylglycerol can be transformed either into an L-1-phosphatidylserine or an L-1-phosphatidylglycerol-phosphate through a phosphatidylserine synthase or a phosphatidylglycerophosphate synthase, respectively. The L-1-phosphatidylserine transforms into L-1-phosphatidylethanolamine through a phosphatidylserine decarboxylase. On the other hand, L-1-phosphatidylglycerol-phosphate gets transformed into an L-1-phosphatidyl-glycerol through a phosphatidylglycerophosphatase. These 2 products combine to produce a cardiolipin and an ethanolamine. The L-1 phosphatidyl-glycerol can also interact with cardiolipin synthase resulting in a glycerol and a cardiolipin.

References:
PMID 8041620, PMID 9278503, PMID 16738553, PMID 10074094, PMID 6251087, PMID 6997313, PMID 1557036, PMID 2995358, PMID 2002065, PMID 9205837, PMID 3042771, PMID 7610040, PMID 3003065, PMID 8195097, PMID 9097040, PMID 2846511, PMID 8940025

Pathway: Phospholipid Biosynthesis CL(10:0/16:1(9Z)/10:0/16:1(9Z)) (SMP0565934)